allOutput (diCenzo-GC/S_meliloti_pSymA_swapping): Purine metabolism
Organism: an organism or community that the file does not name
71 reactions and 100 genes.
The model file names no subsystems; reactions are grouped by the subsystem or pathway that their identifiers have in BiGG, VMH, KEGG or MetaCyc, so a group may be only a fragment of its pathway.

1. ATP phosphohydrolase (protein-secreting), EC 3.6.1.15, 3.6.1.3, 3.6.1.5
   H2O + ATP -> H+ + Phosphate + ADP  (cytosol)
   Genes: unknown gene

2. ATP pyrophosphate-lyase (cyclizing), EC 4.6.1.1
   ATP -> PPi + cAMP  (cytosol)
   Genes: (Annotation_Ak83.CDS.8100 or Annotation_Ak83.CDS.9354 or smc04307 or Annotation_Ak83.CDS.8639 or smc01491 or smc02285 or Annotation_Ak83.CDS.10421 or smc03985 or smc03937 or Annotation_Ak83.CDS.9802 or smc01818 or Annotation_Ak83.CDS.8764 or smc04292 or smc04343 or Annotation_Ak83.CDS.8633 or Annotation_Ak83.CDS.10700 or smc04172 or smc03099 or Annotation_Ak83.CDS.9301 or Annotation_Ak83.CDS.9398 or smc00621 or smc02176 or Annotation_Ak83.CDS.2460 or smc01198 or smc00339 or Annotation_Ak83.CDS.9746) or ((smc04307 or smc01491 or smc02285 or smc03985 or smc03937 or smc01818 or smc04292 or smc04343 or smc04172 or smc03099 or smc00621 or smc02176 or smc01198 or smc00339) or (Annotation_Ak83.CDS.7888 or Annotation_Ak83.CDS.8356 or Annotation_Ak83.CDS.8763 or Annotation_Ak83.CDS.7976 or Annotation_Ak83.CDS.7889 or Annotation_Ak83.CDS.7890))

3. ATP:AMP phosphotransferase, EC 2.7.4.3
   ATP + AMP <-> 2 ADP  (cytosol)
   Genes: smc01288 or (smc01288)

4. AMP phosphoribohydrolase, EC 3.2.2.4
   H2O + AMP <-> Adenine + ribose-5-phosphate  (cytosol)
   Genes: smc02386 or (smc02386)

5. AMP:pyrophosphate phosphoribosyltransferase, EC 2.4.2.7, 2.4.2.8
   Adenine + PRPP -> PPi + AMP  (cytosol)
   Genes: smc02698 or (smc02698)

6. Adenine aminohydrolase, EC 3.5.4.2
   H2O + H+ + Adenine -> NH3 + HYXN  (cytosol)
   Genes: (Annotation_Ak83.CDS.8713 or smc01533 or Annotation_Ak83.CDS.10402 or Annotation_Ak83.CDS.8711) or ((smc01533))

7. IMP:pyrophosphate phosphoribosyltransferase, EC 2.4.2.8
   PRPP + HYXN -> PPi + IMP  (cytosol)
   Genes: smc00719 or (smc00719)

8. Inosine 5'-monophosphate phosphohydrolase, EC 3.1.3.5, 3.1.3.99
   H2O + IMP -> H+ + Phosphate + Inosine  (cytosol)
   Genes: smc04018 or (smc04018)

9. Inosine ribohydrolase, EC 3.2.2.1, 3.2.2.2, 3.2.2.8
   H2O + Inosine <-> D-Ribose + HYXN  (cytosol)
   Genes: (smc03175 or smc01105 or Annotation_Ak83.CDS.10403) or ((smc03175 or smc01105))

10. Adenosine ribohydrolase, EC 3.2.2.1, 3.2.2.7, 3.2.2.8
   H2O + Adenosine <-> Adenine + D-Ribose  (cytosol)
   Genes: (smc03175 or smc01105 or Annotation_Ak83.CDS.10403) or ((smc03175 or smc01105))

11. Guanosine ribohydrolase, EC 3.2.2.1, 3.2.2.8
   H2O + Guanosine <-> D-Ribose + Guanine  (cytosol)
   Genes: (smc03175 or smc01105 or Annotation_Ak83.CDS.10403) or ((smc03175 or smc01105))

12. Xanthosine ribohydrolase, EC 3.2.2.1, 3.2.2.8
   H2O + Xanthosine <-> D-Ribose + XAN  (cytosol)
   Genes: (smc03175 or smc01105 or Annotation_Ak83.CDS.10403) or ((smc03175 or smc01105))

13. Xanthine:NAD+ oxidoreductase, EC 1.17.1.4
   NAD + H2O + HYXN <-> NADH + H+ + XAN  (cytosol)
   Genes: (Annotation_Ak83.CDS.10060 or Annotation_Ak83.CDS.10394) or (Annotation_Ak83.CDS.10058 or Annotation_Ak83.CDS.10393) or (Annotation_Ak83.CDS.10193 or Annotation_Ak83.CDS.10272 or Annotation_Ak83.CDS.9263 or Annotation_Ak83.CDS.8105)

14. xanthine:NAD+ oxidoreductase, EC 1.1.1.204, 1.17.1.4
   NAD + H2O + XAN -> NADH + H+ + Urate  (cytosol)
   Genes: (Annotation_Ak83.CDS.10060 or Annotation_Ak83.CDS.10394) or (Annotation_Ak83.CDS.10193 or Annotation_Ak83.CDS.10272 or Annotation_Ak83.CDS.9263 or Annotation_Ak83.CDS.8105)

15. XMP:pyrophosphate phosphoribosyltransferase, EC 2.4.2.22, 2.4.2.8
   PRPP + XAN -> PPi + XMP  (cytosol)
   Genes: (smc00719 or smc00945) or ((smc00719 or smc00945))

16. IMP:NAD+ oxidoreductase, EC 1.1.1.205
   NAD + H2O + IMP <-> NADH + H+ + XMP  (cytosol)
   Genes: smc00815 or (smc00815)

17. Xanthosine-5'-phosphate:L-glutamine amido-ligase (AMP-forming), EC 6.3.5.2
   H2O + ATP + L-Glutamine + XMP -> PPi + H+ + L-Glutamate + AMP + GMP  (cytosol)
   Genes: smc00394 or smc00394

18. ATP:(d)GMP phosphotransferase, EC 2.7.4.8
   ATP + GMP <-> ADP + GDP  (cytosol)
   Genes: (smc00577 or Annotation_Ak83.CDS.10346) or ((smc00577))

19. Guanosine 5'-monophosphate phosphohydrolase, EC 3.1.3.5
   H2O + GMP -> H+ + Phosphate + Guanosine  (cytosol)
   Genes: smc04018 or (smc04018)

20. guanosine:orthophosphate ribosyltransferase, EC 2.4.2.1, 2.4.2.15
   H+ + Phosphate + Guanosine <-> Ribose 1-phosphate + Guanine  (cytosol)
   Genes: (smc00850 or smc04123) or ((smc00850 or smc04123))

21. GMP:pyrophosphate phosphoribosyltransferase, EC 2.4.2.22, 2.4.2.7, 2.4.2.8
   PRPP + Guanine -> PPi + GMP  (cytosol)
   Genes: (smc00719 or smc00945) or ((smc00719 or smc00945))

22. Guanine aminohydrolase, EC 3.5.4.3
   H2O + H+ + Guanine -> NH3 + XAN  (cytosol)
   Genes: Annotation_Ak83.CDS.10054 or Annotation_Ak83.CDS.10387

23. Xanthosine:orthophosphate ribosyltransferase, EC 2.4.2.-, 2.4.2.1
   H+ + Phosphate + Xanthosine <-> Ribose 1-phosphate + XAN  (cytosol)
   Genes: (smc00850 or smc04123) or ((smc00850 or smc04123))

24. Adenosine:orthophosphate ribosyltransferase, EC 2.4.2.1
   H+ + Phosphate + Adenosine <-> Adenine + Ribose 1-phosphate  (cytosol)
   Genes: (smc00850 or smc04123) or ((smc00850 or smc04123))

25. Deoxyadenosine:orthophosphate ribosyltransferase, EC 2.4.2.1
   H+ + Phosphate + Deoxyadenosine <-> Adenine + deoxyribose-1-phosphate  (cytosol)
   Genes: (smc00850 or smc04123) or ((smc00850 or smc04123))

26. Deoxyguanosine:orthophosphate ribosyltransferase, EC 2.4.2.1, 2.4.2.4
   H+ + Phosphate + Deoxyguanosine <-> Guanine + deoxyribose-1-phosphate  (cytosol)
   Genes: (smc00850 or smc04123) or ((smc00850 or smc04123))

27. Deoxyinosine:orthophosphate ribosyltransferase, EC 2.4.2.1, 2.4.2.4
   H+ + Phosphate + Deoxyinosine <-> HYXN + deoxyribose-1-phosphate  (cytosol)
   Genes: (smc00850 or smc04123) or ((smc00850 or smc04123))

28. inosine:orthophosphate ribosyltransferase, EC 2.4.2.1, 2.4.2.15
   H+ + Phosphate + Inosine <-> Ribose 1-phosphate + HYXN  (cytosol)
   Genes: (smc00850 or smc04123) or ((smc00850 or smc04123))

29. Xanthosine 5'-phosphate phosphohydrolase, EC 3.1.3.5
   H2O + XMP -> H+ + Phosphate + Xanthosine  (cytosol)
   Genes: smc04018 or (smc04018)

30. IMP 1,2-hydrolase (decyclizing), EC 2.1.2.3, 3.5.4.10
   H2O + IMP <-> FAICAR  (cytosol)
   Genes: (smc04088 and smc04088) or ((smc04088 and smc04088))

31. 10-Formyltetrahydrofolate:5'-phosphoribosyl-5-amino-4-, EC 2.1.2.3
   10-Formyltetrahydrofolate + AICAR <-> Tetrahydrofolate + FAICAR  (cytosol)
   Genes: (smc04088 and smc04088) or ((smc04088 and smc04088))

32. 10-Formyltetrahydrofolate:5'-phosphoribosylglycinamide, EC 2.1.2.2
   10-Formyltetrahydrofolate + GAR <-> Tetrahydrofolate + H+ + N-Formyl-GAR  (cytosol)
   Genes: smc00614 or (smc00614)

33. 5'-Phosphoribosylformylglycinamide:L-glutamine amido-ligase, EC 6.3.5.3
   H2O + ATP + L-Glutamine + N-Formyl-GAR -> H+ + Phosphate + ADP + L-Glutamate + 5'-Phosphoribosylformylglycinamidine  (cytosol)
   Genes: (smc00494 and smc00488 and smc00493) or ((smc00494 and smc00488 and smc00493))

34. 2-(Formamido)-N1-(5-phosphoribosyl)acetamidine cyclo-ligase, EC 6.3.3.1
   ATP + 5'-Phosphoribosylformylglycinamidine <-> H+ + Phosphate + ADP + AIR  (cytosol)
   Genes: smc00615 or (smc00615)

35. IMP:L-aspartate ligase (GDP-forming), EC 6.3.4.4
   GTP + L-Aspartate + IMP -> 2 H+ + Phosphate + GDP + Adenylosuccinate  (cytosol)
   Genes: smc00643 or (smc00643)

36. N6-(1,2-Dicarboxyethyl)AMP AMP-lyase, EC 4.3.2.2
   Adenylosuccinate <-> AMP + Fumarate  (cytosol)
   Genes: smc00508 or (smc00508)

37. 1-(5'-Phosphoribosyl)-5-amino-4-(N-succinocarboxamide)-imidazole, EC 4.3.2.2
   SAICAR <-> Fumarate + AICAR  (cytosol)
   Genes: smc00508 or (smc00508)

38. Adenosine 5'-monophosphate phosphohydrolase, EC 3.1.3.5
   H2O + AMP -> H+ + Phosphate + Adenosine  (cytosol)
   Genes: smc04018 or (smc04018)

39. Adenosine aminohydrolase, EC 3.5.4.4
   H2O + H+ + Adenosine -> NH3 + Inosine  (cytosol)
   Genes: smc04120 or (smc04120)

40. ATP:nucleoside-diphosphate phosphatransferase, EC 2.7.4.6
   ATP + GDP <-> ADP + GTP  (cytosol)
   Genes: smc00595 or (smc00595)

41. Guanosine-3',5'-bis(diphosphate) 3'-pyrophosphohydrolase, EC 3.1.7.2
   H2O + Guanosine 3',5'-bis(diphosphate) -> PPi + GDP  (cytosol)
   Genes: smc02659 or (smc02659)

42. ATP:GTP 3'-pyrophosphotransferase, EC 2.7.6.5
   ATP + GTP <-> AMP + Guanosine 5'-triphosphate,3'-diphosphate  (cytosol)
   Genes: smc02659 or (smc02659)

43. ATP:sulfate adenylyltransferase, EC 2.7.7.4
   H+ + ATP + Sulfate <-> PPi + APS  (cytosol)
   Genes: ((smc00091 or Annotation_Ak83.CDS.10453) or (Annotation_Ak83.CDS.10452 or smc00090 or Annotation_Ak83.CDS.8903)) or (((smc00091) or (smc00090)) or ((Annotation_Ak83.CDS.8904)))

44. ATP:adenylylsulfate 3'-phosphotransferase, EC 2.7.1.25
   ATP + APS <-> ADP + 3-phosphoadenylylsulfate  (cytosol)
   Genes: Annotation_Ak83.CDS.10452 or Annotation_Ak83.CDS.8903

45. ATP:nucleoside-diphosphate phosphatransferase, EC 2.7.4.6
   ATP + IDP <-> ADP + ITP  (cytosol)
   Genes: smc00595 or (smc00595)

46. 5-Phosphoribosylamine:pyrophosphate phosphoribosyltransferase, EC 2.4.2.14
   H2O + L-Glutamine + PRPP -> PPi + L-Glutamate + 5-Phosphoribosylamine  (cytosol)
   Genes: smc00554 or (smc00554)

47. 5-Phospho-D-ribosylamine:glycine ligase (ADP-forming), EC 6.3.4.13
   ATP + Glycine + 5-Phosphoribosylamine -> H+ + Phosphate + ADP + GAR  (cytosol)
   Genes: smc00993 or (smc00993)

48. ATP:AMP phosphotransferase, EC 2.7.4.11, 2.7.4.3
   ATP + dAMP <-> ADP + dADP  (cytosol)
   Genes: smc01288 or (smc01288)

49. ATP:nucleoside-diphosphate phosphatransferase, EC 2.7.4.6
   ATP + dADP <-> ADP + dATP  (cytosol)
   Genes: smc00595 or (smc00595)

50. 2'-Deoxyguanosine 5'-monophosphate phosphohydrolase, EC 3.1.3.5
   H2O + dGMP -> H+ + Phosphate + Deoxyguanosine  (cytosol)
   Genes: smc04018 or (smc04018)

51. dGTP triphosphohydrolase, EC 3.1.5.1
   H2O + dGTP <-> H+ + Deoxyguanosine + Triphosphate  (cytosol)
   Genes: smc02074 or smc02074

52. 2'-Deoxyadenosine 5'-monophosphate phosphohydrolase, EC 3.1.3.5
   H2O + dAMP <-> H+ + Phosphate + Deoxyadenosine  (cytosol)
   Genes: smc04018 or (smc04018)

53. Deoxyadenosine aminohydrolase, EC 3.5.4.4
   H2O + H+ + Deoxyadenosine -> NH3 + Deoxyinosine  (cytosol)
   Genes: smc04120 or (smc04120)

54. ATP:(d)GMP phosphotransferase, EC 2.7.4.12, 2.7.4.8
   ATP + dGMP <-> ADP + dGDP  (cytosol)
   Genes: (smc00577 or Annotation_Ak83.CDS.10346) or ((smc00577))

55. ATP:nucleoside-diphosphate phosphatransferase, EC 2.7.4.6
   ATP + dGDP <-> ADP + dGTP  (cytosol)
   Genes: smc00595 or (smc00595)

56. Allantoate amidinohydrolase, EC 3.5.3.4
   H2O + Allantoate <-> Urea + Ureidoglycolate  (cytosol)
   Genes: Annotation_Ak83.CDS.10397

57. Urea amidohydrolase, EC 3.5.1.5
   H2O + 2 H+ + Urea -> CO2 + 2 NH3  (cytosol)
   Genes: ((smc01942 and smc01831 and smc01830 and smc01832) or (smc01939 and smc01941 and smc01837)) or (((smc01942 and smc01831 and smc01830 and smc01832) or (smc01939 and smc01941 and smc01837)))

58. (-)-Ureidoglycolate urea-lyase, EC 4.3.2.3
   Ureidoglycolate <-> Glyoxalate + Urea  (cytosol)
   Genes: Annotation_Ak83.CDS.10030

59. Ureidoglycolate amidohydrolase (decarboxylating), EC 3.5.1.116, 3.5.3.19
   H2O + 2 H+ + Ureidoglycolate -> Glyoxalate + CO2 + 2 NH3  (cytosol)
   Genes: Annotation_Ak83.CDS.10030 or Annotation_Ak83.CDS.9831

60. (S)-Ureidoglycolate:NAD+ oxidoreductase, EC 1.1.1.154, 1.1.1.350
   NAD + Ureidoglycolate <-> NADH + H+ + Oxalurate  (cytosol)
   Genes: Annotation_Ak83.CDS.8567

61. (S)-Ureidoglycolate:NADP+ oxidoreductase, EC 1.1.1.154
   NADP + Ureidoglycolate <-> NADPH + H+ + Oxalurate  (cytosol)
   Genes: Annotation_Ak83.CDS.8567

62. Ureidoglycine aminohydrolase, EC 3.5.3.-, 3.5.3.26
   H2O + Ureidoglycine <-> NH3 + Ureidoglycolate  (cytosol)
   Genes: Annotation_Ak83.CDS.10040

63. 2',3'-Cyclic AMP 3'-nucleotidohydrolase, EC 3.1.4.16
   H2O + 2',3'-Cyclic AMP -> 3'-AMP  (cytosol)
   Genes: smc04449 or (smc04449)

64. 1-(5-Phospho-D-ribosyl)-5-amino-4-imidazolecarboxylate carboxy-lyase, EC 4.1.1.21
   H+ + 5'-Phosphoribosyl-4-carboxy-5-aminoimidazole -> CO2 + AIR  (cytosol)
   Genes: (smc04002 or smc04001) or ((smc04002 or smc04001))

65. 1-(5-Phosphoribosyl)-5-amino-4-carboxyimidazole:L-aspartate ligase, EC 6.3.2.6
   ATP + L-Aspartate + 5'-Phosphoribosyl-4-carboxy-5-aminoimidazole -> 2 H+ + Phosphate + ADP + SAICAR  (cytosol)
   Genes: smc00495 or (smc00495)

66. 2',3'-Cyclic GMP 3'-nucleotidohydrolase, EC 3.1.4.16
   H2O + 2',3'-Cyclic GMP -> Gp  (cytosol)
   Genes: smc04449 or (smc04449)

67. rxn04456, EC 4.1.1.-
   H+ + 5-Hydroxy-2-oxo-4-ureido-2,5-dihydro-1H-imidazole-5-carboxylate -> CO2 + Allantoin  (cytosol)
   Genes: unknown gene

68. (S)(+)-Allantoin racemase, EC 5.1.99.3
   Allantoin <-> (R)-Allantoin  (cytosol)
   Genes: (smc02427 or Annotation_Ak83.CDS.8666) or ((smc02427))

69. rxn04457
   H+ + 5-Hydroxy-2-oxo-4-ureido-2,5-dihydro-1H-imidazole-5-carboxylate -> CO2 + (R)-Allantoin  (cytosol)
   Genes: unknown gene

70. Ribonucleotide reductase: ADP, EC 1.17.4.1
   ADP + trdrd -> H2O + dADP + trdox  (cytosol)
   Genes: smc01237 or smc01237

71. Ribonucleotide reductase: GDP, EC 1.17.4.1
   GDP + trdrd -> H2O + dGDP + trdox  (cytosol)
   Genes: smc01237 or smc01237